L-ascorbate degradation III in an organism or community that the file does not name
Subsystem of 2_gapfilling_blastp (AuReMe/MeneVal), a genome-scale metabolic model of an organism or community that the file does not name. It holds 3 reactions.

reaction | equation | compartment | EC | gene rule | PMID
L-Ascorbate:hydrogen-peroxide oxidoreductase | 2 L-ascorbate + hydrogen peroxide -> L-ascorbate + dehydroascorbate + 2 H2O | cytosol | - | - | -
RXN-12869 | 2 dehydroascorbate + dioxygen -> 2 cyclic-2,3-O-oxalyl-L-threonate | cytosol | - | - | -
RXN-12872 | cyclic-2,3-O-oxalyl-L-threonate -> cyclic- 3,4-O-oxalyl-L-threonate | cytosol | - | - | -